One subsystem of AGORA2 Streptococcus agalactiae FSL S3 277, a genome-scale metabolic model of Streptococcus agalactiae FSL S3 277, version 2.01: 12 reactions and 17 genes.

reaction | equation | compartment | EC | gene rule | PMID
3-deoxy-D-arabino-heptulosonate 7-phosphate synthetase | D-Erythrose 4-phosphate + Water + Phosphoenolpyruvate → 2-Dehydro-3-deoxy-D-arabino-heptonate 7-phosphate + hydrogenphosphate | cytosol | 4.1.2.15 | SAG0021_RS113300 and unknown genes | -
3-dehydroquinate synthase | 2-Dehydro-3-deoxy-D-arabino-heptonate 7-phosphate → 3-Dehydroquinate + hydrogenphosphate | cytosol | 4.2.3.4 | WP_001195732.1 or SAG0021_RS118765 | -
3-dehydroquinate dehydratase, irreversible | 3-Dehydroquinate → 3-Dehydroshikimate + Water | cytosol | 4.2.1.10 | SAG0021_RS118770 or WP_000589158.1 | -
shikimate dehydrogenase | 3-Dehydroshikimate + proton + Nicotinamide adenine dinucleotide phosphate - reduced ⇌ Nicotinamide adenine dinucleotide phosphate + Shikimate | cytosol | 1.1.1.25 | SAG0021_RS113270 or WP_001086863.1 | -
shikimate kinase | ATP + Shikimate → ADP + proton + Shikimate 5-phosphate | cytosol | 2.7.1.71 | 1154781.3.724_1.peg | -
3-phosphoshikimate 1-carboxyvinyltransferase | Phosphoenolpyruvate + Shikimate 5-phosphate ⇌ 5-O-(1-Carboxyvinyl)-3-phosphoshikimate + hydrogenphosphate | cytosol | 2.5.1.19 | 1154781.3.723_6.peg | -
chorismate synthase | 5-O-(1-Carboxyvinyl)-3-phosphoshikimate → chorismate + hydrogenphosphate | cytosol | 4.2.3.5 | 1154781.3.974_9.peg | -
chorismate mutase | chorismate → Prephenate | cytosol | 5.4.99.5 | 1154781.3.1311_10.peg or 1154781.3.858_10.peg | -
L-arogenate:2-oxoglutarate aminotransferase | L-Arogenate + Oxaloacetate ⇌ L-aspartate + Prephenate | cytosol | 2.6.1.57 | 1154781.3.1129_18.peg or 1154781.3.1913_21.peg | -
3,4-Dihydroxy-L-phenylalanine:2-oxoglutarate aminotransferase | 2 L-dopa + 2 2-Oxoglutarate ⇌ 2 3-(4-hydroxyphenyl)pyruvate + 2 L-glutamate + O2 | cytosol | - | serC [WP_000158399.1] | -
Phenylalanine Transaminase | 2-Oxoglutarate + L-phenylalanine ⇌ L-glutamate + keto-phenylpyruvate | cytosol | 2.6.1.1, 2.6.1.42, 2.6.1.5, 2.6.1.57, 2.6.1.58, 2.6.1.9 | 1154781.3.1129_18.peg or 1154781.3.1913_21.peg | -
L-Phenylalanine Carboxy-Lyase | proton + L-phenylalanine → Carbon dioxide + 2-phenylethanamine | cytosol | 4.1.1.28, 4.1.1.53 | SAG0021_RS123065 or WP_000019272.1 | -

Genes: 1154781.3.1311_10.peg, 1154781.3.858_10.peg, 1154781.3.974_9.peg, SAG0021_RS113300, serC, WP_001195732.1, SAG0021_RS118765, SAG0021_RS118770, WP_000589158.1, 1154781.3.1129_18.peg, 1154781.3.1913_21.peg, SAG0021_RS123065, WP_000019272.1, 1154781.3.723_6.peg, SAG0021_RS113270, WP_001086863.1, 1154781.3.724_1.peg

Subsystem: Phenylalanine metabolism